A KEGG organism pathway
Organism: Erwinia persicina (Prokaryotes > Bacteria > Enterobacteria > Erwinia) (part 7 of 9)
Genes are placed on KEGG's reference pathway by orthology. The organism may not use every step.

Further reactions
- Guanosine 3'-diphosphate 5'-triphosphate <=> Guanosine 3',5'-bis(diphosphate). Guanosine 3'-diphosphate 5'-triphosphate + H2O <=> Guanosine 3',5'-bis(diphosphate) + Orthophosphate (R03409, EC 3.6.1.11, 3.6.1.40). Catalysed by exopolyphosphatase / guanosine-5'-triphosphate,3'-diphosphate pyrophosphatase: CI789_01605, CI789_17770.
- Guanosine 3',5'-bis(diphosphate) <=> GDP. Guanosine 3',5'-bis(diphosphate) + H2O <=> GDP + Diphosphate (R00336, EC 3.1.7.2). Catalysed by GTP diphosphokinase / guanosine-3',5'-bis(diphosphate) 3'-diphosphatase: CI789_18425.
- GDP <=> GTP. GTP + Pyruvate <=> GDP + Phosphoenolpyruvate (R00430, EC 2.7.1.40). Catalysed by pyruvate kinase: pyk, CI789_08975.
- GTP <=> 3',5'-Cyclic GMP. GTP <=> 3',5'-Cyclic GMP + Diphosphate (R00434, EC 4.6.1.1). Catalysed by adenylate cyclase, class 1: CI789_17635.
- GMP <=> Guanosine. ATP + Guanosine <=> ADP + GMP (R01228, EC 2.7.1.73). Catalysed by inosine kinase: CI789_13240.
- Guanine <=> GMP. GMP + Diphosphate <=> Guanine + 5-Phospho-alpha-D-ribose 1-diphosphate (R01229, EC 2.4.2.22, 2.4.2.8). Catalysed by hypoxanthine phosphoribosyltransferase: CI789_14615; xanthine phosphoribosyltransferase: CI789_14050.
- Xanthine <=> Xanthosine 5'-phosphate. Xanthosine 5'-phosphate + Diphosphate <=> Xanthine + 5-Phospho-alpha-D-ribose 1-diphosphate (R02142, EC 2.4.2.22, 2.4.2.8). Catalysed by hypoxanthine phosphoribosyltransferase: CI789_14615; xanthine phosphoribosyltransferase: CI789_14050.
- Xanthosine 5'-phosphate <=> Xanthosine. Xanthosine 5'-phosphate + H2O <=> Xanthosine + Orthophosphate (R02719, EC 3.1.3.5). Catalysed by 5'-nucleotidase: CI789_12505; 5'/3'-nucleotidase: CI789_00710; 5'-nucleotidase / UDP-sugar diphosphatase: ushA.
- Xanthosine <=> Xanthine. Xanthosine + Orthophosphate <=> Xanthine + alpha-D-Ribose 1-phosphate (R02297, EC 2.4.2.1). Catalysed by purine-nucleoside phosphorylase: deoD; purine/pyrimidine-nucleoside phosphorylase: CI789_13800.
- dGTP <=> dGMP. dGTP + H2O <=> dGMP + Diphosphate (R01855, EC 3.6.1.-). Catalysed by XTP/dITP diphosphohydrolase: rdgB (CI789_22515).
- dGTP <=> Deoxyguanosine. dGTP + H2O <=> Deoxyguanosine + Triphosphate (R01856, EC 3.1.5.1). Catalysed by dGTPase: CI789_14490.
- Deoxyguanosine <=> dGMP. dGMP + H2O <=> Deoxyguanosine + Orthophosphate (R01968, EC 3.1.3.5, 3.1.3.89). Catalysed by 5'-nucleotidase: CI789_12505; 5'/3'-nucleotidase: CI789_00710; 5'-deoxynucleotidase: CI789_03280; 5'-nucleotidase / UDP-sugar diphosphatase: ushA.
- Deoxyguanosine <=> Guanine. Deoxyguanosine + Orthophosphate <=> Guanine + 2-Deoxy-D-ribose 1-phosphate (R01969, EC 2.4.2.1). Catalysed by purine-nucleoside phosphorylase: deoD.
- GTP <=> dGTP. GTP + Formate <=> dGTP + CO2 + H2O (R11633, EC 1.1.98.6). Catalysed by ribonucleoside-triphosphate reductase (formate): CI789_21265.
- Dihydrofolate <=> Folate. Dihydrofolate + NAD+ <=> Folate + NADH + H+ (R02235, EC 1.5.1.3). Catalysed by dihydrofolate reductase: folA.
- Folate <=> Tetrahydrofolate. Tetrahydrofolate + 2 NAD+ <=> Folate + 2 NADH + 2 H+ (R00937, EC 1.5.1.3). Catalysed by dihydrofolate reductase: folA.
- Tetrahydrofolate <=> 10-Formyltetrahydrofolate. 10-Formyltetrahydrofolate + H2O <=> Formate + Tetrahydrofolate (R00944, EC 3.5.1.10). Catalysed by formyltetrahydrofolate deformylase: purU (CI789_07130).
- Tetrahydrofolate <=> 10-Formyltetrahydrofolate. L-Methionyl-tRNA + 10-Formyltetrahydrofolate <=> Tetrahydrofolate + N-Formylmethionyl-tRNA (R03940, EC 2.1.2.9). Catalysed by methionyl-tRNA formyltransferase: CI789_20640.
- Tetrahydrofolate <=> 5,10-Methenyltetrahydrofolate. 5'-Phosphoribosylglycinamide + 5,10-Methenyltetrahydrofolate + H2O <=> 5'-Phosphoribosyl-N-formylglycinamide + Tetrahydrofolate (R04326, EC 2.1.2.2). Catalysed by phosphoribosylglycinamide formyltransferase 1: CI789_01655, purN.
- Folate <=> Tetrahydrofolate. Tetrahydrofolate + 2 NADP+ <=> Folate + 2 NADPH + 2 H+ (R00940, EC 1.5.1.3). Catalysed by dihydrofolate reductase: folA.
- Dihydrofolate <=> Folate. Dihydrofolate + NADP+ <=> Folate + NADPH + H+ (R02236, EC 1.5.1.3). Catalysed by dihydrofolate reductase: folA.
- Thiosulfate <=> Sulfite. Thiosulfate + Cyanide ion <=> Sulfite + Thiocyanate (R01931, EC 2.8.1.1). Catalysed by thiosulfate/3-mercaptopyruvate sulfurtransferase: CI789_01460; thiosulfate sulfurtransferase: CI789_20110.
- P1,P4-Bis(5'-adenosyl)tetraphosphate <=> ADP. P1,P4-Bis(5'-adenosyl)tetraphosphate + H2O <=> 2 ADP (R00125, EC 3.6.1.41). Catalysed by bis(5'-nucleosyl)-tetraphosphatase (symmetrical): apaH (CI789_15050).
- AMP <=> Adenine. AMP + H2O <=> Adenine + D-Ribose 5-phosphate (R00182, EC 3.2.2.4). Catalysed by AMP nucleosidase: CI789_04505; pyrimidine/purine-5'-nucleotide nucleosidase: CI789_00495.
- Adenosine <=> Adenine. Adenosine + Orthophosphate <=> Adenine + alpha-D-Ribose 1-phosphate (R01561, EC 2.4.2.1). Catalysed by purine-nucleoside phosphorylase: deoD; purine-nucleoside/S-methyl-5'-thioadenosine phosphorylase / adenosine deaminase: CI789_00995, CI789_15755; purine/pyrimidine-nucleoside phosphorylase: CI789_13800.
- AMP <=> Adenine. AMP + Diphosphate <=> Adenine + 5-Phospho-alpha-D-ribose 1-diphosphate (R00190, EC 2.4.2.7). Catalysed by adenine phosphoribosyltransferase: CI789_13320.
- ATP <=> AMP. ATP + H2O <=> AMP + Diphosphate (R00087, EC 3.6.1.9). Catalysed by nucleoside triphosphate diphosphatase: CI789_00535.
- ATP <=> 3',5'-Cyclic AMP. ATP <=> 3',5'-Cyclic AMP + Diphosphate (R00089, EC 4.6.1.1). Catalysed by adenylate cyclase, class 1: CI789_17635.
- 3',5'-Cyclic AMP <=> AMP. 3',5'-Cyclic AMP + H2O <=> AMP (R00191, EC 3.1.4.53). Catalysed by 3',5'-cyclic-AMP phosphodiesterase: CI789_05505, CI789_09860, CI789_21760.
- dATP <=> dADP. dATP + Pyruvate <=> dADP + Phosphoenolpyruvate (R01138, EC 2.7.1.40). Catalysed by pyruvate kinase: pyk, CI789_08975.
- dADP <=> dAMP. ATP + dAMP <=> ADP + dADP (R01547, EC 2.7.4.3). Catalysed by adenylate kinase: CI789_13250.
- dAMP <=> Deoxyadenosine. dAMP + H2O <=> Deoxyadenosine + Orthophosphate (R02088, EC 3.1.3.5, 3.1.3.89). Catalysed by 5'-nucleotidase: CI789_12505; 5'/3'-nucleotidase: CI789_00710; 5'-deoxynucleotidase: CI789_03280; 5'-nucleotidase / UDP-sugar diphosphatase: ushA.
- Deoxyadenosine <=> Deoxyinosine. Deoxyadenosine + H2O <=> Deoxyinosine + Ammonia (R02556, EC 3.5.4.4). Catalysed by adenosine deaminase: CI789_08665.
- Deoxyadenosine <=> Adenine. Deoxyadenosine + Orthophosphate <=> Adenine + 2-Deoxy-D-ribose 1-phosphate (R02557, EC 2.4.2.1). Catalysed by purine-nucleoside phosphorylase: deoD.
- ATP <=> dATP. ATP + Formate <=> dATP + CO2 + H2O (R11634, EC 1.1.98.6). Catalysed by ribonucleoside-triphosphate reductase (formate): CI789_21265.
- Dimethyl sulfone <=> Methanesulfonic acid. Dimethyl sulfone + 2 Reduced FMN + 2 Oxygen <=> Methanesulfonic acid + Formaldehyde + 2 FMN + 2 H2O (R10203, EC 1.14.14.35). Catalysed by dimethylsulfone monooxygenase: sfnG (CI789_08345).
- Methanesulfonic acid <=> Sulfite. Methanesulfonic acid + Reduced FMN + Oxygen <=> FMN + Sulfite + H2O + Formaldehyde (R10206, EC 1.14.14.34, 1.14.14.5). Catalysed by FMN reductase: CI789_10990; alkanesulfonate monooxygenase: ssuD (CI789_08350), ssuD (CI789_11000).
- L-Methionine <=> Methanethiol. L-Methionine + H2O <=> Methanethiol + Ammonia + 2-Oxobutanoate (R00654, EC 4.4.1.11). Catalysed by methionine-gamma-lyase: CI789_14620.
- L-Methionine <=> L-Methionine S-oxide. L-Methionine + Thioredoxin disulfide + H2O <=> L-Methionine S-oxide + Thioredoxin (R02025, EC 1.8.4.14). Catalysed by L-methionine (R)-S-oxide reductase: CI789_06820.
- Cob(I)yrinate a,c diamide <=> Adenosyl cobyrinate a,c diamide. Cob(I)yrinate a,c diamide + ATP <=> Adenosyl cobyrinate a,c diamide + Triphosphate (R05220, EC 2.5.1.17). Catalysed by cob(I)alamin adenosyltransferase: cobO.
- 1-(5'-Phosphoribosyl)-5-amino-4-imidazolecarboxamide <=> 5-Amino-4-imidazolecarboxyamide. 1-(5'-Phosphoribosyl)-5-amino-4-imidazolecarboxamide + Diphosphate <=> 5-Amino-4-imidazolecarboxyamide + 5-Phospho-alpha-D-ribose 1-diphosphate (R04378, EC 2.4.2.7). Catalysed by adenine phosphoribosyltransferase: CI789_13320.
- IMP <=> Inosine. ATP + Inosine <=> ADP + IMP (R01131, EC 2.7.1.73). Catalysed by inosine kinase: CI789_13240.
- Hypoxanthine <=> Deoxyinosine. Deoxyinosine + Orthophosphate <=> Hypoxanthine + 2-Deoxy-D-ribose 1-phosphate (R02748, EC 2.4.2.1). Catalysed by purine-nucleoside phosphorylase: deoD.
- IMP <=> Hypoxanthine. IMP + Diphosphate <=> Hypoxanthine + 5-Phospho-alpha-D-ribose 1-diphosphate (R01132, EC 2.4.2.8). Catalysed by hypoxanthine phosphoribosyltransferase: CI789_14615.
- IMP <=> GMP. IMP + Ammonia + NADP+ <=> GMP + NADPH + H+ (R01134, EC 1.7.1.7). Catalysed by GMP reductase: CI789_14815.
- Dimethylallyl diphosphate <=> tRNA containing 6-isopentenyladenosine. Dimethylallyl diphosphate + tRNA adenine <=> Diphosphate + tRNA containing 6-isopentenyladenosine (R01122, EC 2.5.1.75). Catalysed by tRNA dimethylallyltransferase: CI789_16140.
- 3-Methyl-2-oxobutanoic acid <=> L-Valine. L-Valine + Pyruvate <=> 3-Methyl-2-oxobutanoic acid + L-Alanine (R01215, EC 2.6.1.66). Catalysed by valine--pyruvate aminotransferase: CI789_18890; alanine-synthesizing transaminase: CI789_03285.
- 3-Methyl-2-oxobutanoic acid <=> L-Valine. L-Valine + H2O + NAD+ <=> 3-Methyl-2-oxobutanoic acid + Ammonia + NADH + H+ (R01434, EC 1.4.1.9). Catalysed by leucine dehydrogenase: CI789_04625.
- 2-Oxobutanoate <=> Propanoyl-CoA. 2-Oxobutanoate + CoA <=> Propanoyl-CoA + Formate (R06987, EC 2.3.1.54). Catalysed by formate C-acetyltransferase: pflB.
- (S)-3-Methyl-2-oxopentanoic acid <=> L-Isoleucine. L-Isoleucine + NAD+ + H2O <=> (S)-3-Methyl-2-oxopentanoic acid + Ammonia + NADH + H+ (R02196, EC 1.4.1.9). Catalysed by leucine dehydrogenase: CI789_04625.
- alpha-D-Glucose <=> D-Fructose (R00878, EC 5.3.1.5). Catalysed by xylose isomerase: CI789_04320.
- D-Fructose <=> D-Fructose 6-phosphate. ATP + D-Fructose <=> ADP + D-Fructose 6-phosphate (R00760, EC 2.7.1.4). Catalysed by fructokinase: CI789_09385, CI789_13790.
- D-Fructose 1-phosphate <=> Glycerone phosphate. D-Fructose 1-phosphate <=> Glycerone phosphate + D-Glyceraldehyde (R02568, EC 4.1.2.13). Catalysed by fructose-bisphosphate aldolase, class II: CI789_00060, CI789_21800, CI789_21805; fructose-bisphosphate aldolase, class I: CI789_03875.
- D-Fructose 1-phosphate <=> D-Fructose 1,6-bisphosphate. ATP + D-Fructose 1-phosphate <=> ADP + D-Fructose 1,6-bisphosphate (R13203, EC 2.7.1.56). Catalysed by 1-phosphofructokinase: CI789_03680.
- D-Mannose <=> D-Mannose 6-phosphate. Protein N(pi)-phospho-L-histidine + D-Mannose <=> Protein histidine + D-Mannose 6-phosphate (R02630, EC 2.7.1.191). Catalysed by mannose PTS system EIIAB component: CI789_06890; mannose PTS system EIIC component: CI789_06885; mannose PTS system EIID component: CI789_06880.
- D-Fructose <=> D-Fructose 1-phosphate. Protein N(pi)-phospho-L-histidine + D-Fructose <=> Protein histidine + D-Fructose 1-phosphate (R03232, EC 2.7.1.202). Catalysed by fructose PTS system EIIA component: CI789_21820; fructose PTS system EIIB component: CI789_21815; fructose PTS system EIIBC or EIIC component: CI789_03685, CI789_08455, CI789_21810.
- alpha-D-Glucose <=> beta-D-Glucose (R01602, EC 5.1.3.3). Catalysed by aldose 1-epimerase: galM.
- beta-D-Glucose <=> beta-D-Glucose 6-phosphate. ATP + beta-D-Glucose <=> ADP + beta-D-Glucose 6-phosphate (R01600, EC 2.7.1.2). Catalysed by glucokinase: CI789_02125.
- alpha-D-Glucose 6-phosphate <=> alpha-D-Glucose. Protein N(pi)-phospho-L-histidine + D-Glucose <=> Protein histidine + alpha-D-Glucose 6-phosphate (R02738, EC 2.7.1.199). Catalysed by sugar PTS system EIIA component: CI789_01985; glucose PTS system EIICB or EIICBA component: CI789_10290; maltose/glucose PTS system EIICB component: CI789_07440, CI789_08655; glucose PTS system EIICBA or EIICB component: CI789_06350.
- CTP <=> CMP. CTP + H2O <=> CMP + Diphosphate (R00515, EC 3.6.1.9, 3.6.1.-). Catalysed by nucleoside triphosphate diphosphatase: CI789_00535; nucleoside triphosphate pyrophosphatase: CI789_20825.
- CMP <=> Cytosine. CMP + H2O <=> Cytosine + D-Ribose 5-phosphate (R00510, EC 3.2.2.10). Catalysed by pyrimidine/purine-5'-nucleotide nucleosidase: CI789_00495.
- CMP <=> Cytidine. CMP + H2O <=> Cytidine + Orthophosphate (R00511, EC 3.1.3.5, 3.1.3.-). Catalysed by 5'-nucleotidase: CI789_12505; 5'/3'-nucleotidase: CI789_00710; pyrimidine 5'-nucleotidase: CI789_15420; 5'-nucleotidase / UDP-sugar diphosphatase: ushA.
- Cytidine <=> Uridine. Cytidine + H2O <=> Uridine + Ammonia (R01878, EC 3.5.4.5). Catalysed by cytidine deaminase: CI789_03780.
- Uracil <=> Cytosine. Cytosine + H2O <=> Uracil + Ammonia (R00974, EC 3.5.4.1). Catalysed by cytosine/creatinine deaminase: CI789_20295.
- Cytidine <=> Cytosine. Cytidine + Orthophosphate <=> Cytosine + alpha-D-Ribose 1-phosphate (R02296, EC 2.4.2.2). Catalysed by purine/pyrimidine-nucleoside phosphorylase: CI789_13800.
- CMP <=> Cytidine. ATP + Cytidine <=> ADP + CMP (R00513, EC 2.7.1.48). Catalysed by uridine kinase: CI789_03975.
- CMP <=> Cytidine. UTP + Cytidine <=> UDP + CMP (R00516). Catalysed by uridine kinase: CI789_03975.
- CMP <=> Cytidine. GTP + Cytidine <=> GDP + CMP (R00517, EC 2.7.1.48). Catalysed by uridine kinase: CI789_03975.
- CMP <=> Cytidine. dATP + Cytidine <=> dADP + CMP (R01548). Catalysed by uridine kinase: CI789_03975.
- CMP <=> Cytidine. dGTP + Cytidine <=> dGDP + CMP (R02091). Catalysed by uridine kinase: CI789_03975.
- CMP <=> Cytidine. dCTP + Cytidine <=> dCDP + CMP (R02371). Catalysed by uridine kinase: CI789_03975.
- CMP <=> Cytidine. dUTP + Cytidine <=> dUDP + CMP (R02372). Catalysed by uridine kinase: CI789_03975.
- dCTP <=> dUTP. dCTP + H2O <=> dUTP + Ammonia (R02325, EC 3.5.4.13). Catalysed by dCTP deaminase: CI789_03980.
- dUDP <=> dUMP. ATP + dUMP <=> ADP + dUDP (R02098, EC 2.7.4.9). Catalysed by dTMP kinase: CI789_10305.
- dUTP <=> UTP. UTP + Formate <=> dUTP + CO2 + H2O (R11635, EC 1.1.98.6). Catalysed by ribonucleoside-triphosphate reductase (formate): CI789_21265.
- CTP <=> dCTP. CTP + Formate <=> dCTP + CO2 + H2O (R11636, EC 1.1.98.6). Catalysed by ribonucleoside-triphosphate reductase (formate): CI789_21265.
- D-Serine <=> Pyruvate. D-Serine <=> Pyruvate + Ammonia (R00221, EC 4.3.1.18). Catalysed by D-serine dehydratase: CI789_08280.
- L-Serine <=> Dehydroalanine. L-Serine <=> Dehydroalanine + H2O (R00590, EC 4.3.1.17). Catalysed by L-serine dehydratase: CI789_06905; L-serine/L-threonine ammonia-lyase: CI789_13985.
- L-Serine <=> 5,10-Methylenetetrahydromethanopterin. L-Serine + 5,6,7,8-Tetrahydromethanopterin <=> 5,10-Methylenetetrahydromethanopterin + Glycine + H2O (R09099, EC 2.1.2.1). Catalysed by glycine hydroxymethyltransferase: CI789_01405, CI789_05465.
- Chitobiose <=> N-Acetyl-D-glucosamine. Chitobiose + H2O <=> 2 N-Acetyl-D-glucosamine (R00022, EC 3.2.1.52). Catalysed by beta-N-acetylhexosaminidase: CI789_10255.
- Uroporphyrinogen I <=> Coproporphyrinogen I. Uroporphyrinogen I <=> Coproporphyrinogen I + 4 CO2 (R04972, EC 4.1.1.37). Catalysed by uroporphyrinogen decarboxylase: CI789_17280.
- Heme <=> Heme O. Heme + H2O + trans,trans-Farnesyl diphosphate <=> Heme O + Diphosphate (R07411, EC 2.5.1.141). Catalysed by heme o synthase: CI789_13575.
- Hydroxyproline <=> L-1-Pyrroline-3-hydroxy-5-carboxylate. Hydroxyproline + NAD+ <=> L-1-Pyrroline-3-hydroxy-5-carboxylate + NADH + H+ (R03291, EC 1.5.1.2). Catalysed by pyrroline-5-carboxylate reductase: CI789_13825.
- Hydroxyproline <=> L-1-Pyrroline-3-hydroxy-5-carboxylate. Hydroxyproline + NADP+ <=> L-1-Pyrroline-3-hydroxy-5-carboxylate + NADPH + H+ (R03293, EC 1.5.1.2). Catalysed by pyrroline-5-carboxylate reductase: CI789_13825.
- alpha-D-Ribose 1-phosphate <=> D-Ribose 5-phosphate (R01057, EC 5.4.2.7). Catalysed by phosphopentomutase: deoB (CI789_15370).
- UMP <=> UTP. UTP + H2O <=> UMP + Diphosphate (R00662, EC 3.6.1.9, 3.6.1.-). Catalysed by nucleoside triphosphate diphosphatase: CI789_00535; nucleoside triphosphate pyrophosphatase: CI789_20825; UTP pyrophosphatase: CI789_15765.
- UMP <=> Uridine. UMP + H2O <=> Uridine + Orthophosphate (R00963, EC 3.1.3.5, 3.1.3.-). Catalysed by 5'-nucleotidase: CI789_12505; 5'/3'-nucleotidase: CI789_00710; pyrimidine 5'-nucleotidase: CI789_15420; 5'-nucleotidase / UDP-sugar diphosphatase: ushA.
- UMP <=> Uracil. UMP + Diphosphate <=> Uracil + 5-Phospho-alpha-D-ribose 1-diphosphate (R00966, EC 2.4.2.9). Catalysed by uracil phosphoribosyltransferase: CI789_01665.
- UMP <=> Uridine. UTP + Uridine <=> UDP + UMP (R00967). Catalysed by uridine kinase: CI789_03975.
- UMP <=> Uridine. GTP + Uridine <=> GDP + UMP (R00968, EC 2.7.1.48). Catalysed by uridine kinase: CI789_03975.
- UMP <=> Uridine. ITP + Uridine <=> IDP + UMP (R00970). Catalysed by uridine kinase: CI789_03975.
- UMP <=> Uridine. dGTP + Uridine <=> dGDP + UMP (R01880). Catalysed by uridine kinase: CI789_03975.
- UMP <=> Uridine. dTTP + Uridine <=> dTDP + UMP (R02097). Catalysed by uridine kinase: CI789_03975.
- UMP <=> Uridine. dCTP + Uridine <=> dCDP + UMP (R02327). Catalysed by uridine kinase: CI789_03975.
- UMP <=> Uridine. dUTP + Uridine <=> dUDP + UMP (R02332). Catalysed by uridine kinase: CI789_03975.
- UMP <=> Uracil. UMP + H2O <=> Uracil + D-Ribose 5-phosphate (R12955, EC 3.2.2.10). Catalysed by pyrimidine/purine-5'-nucleotide nucleosidase: CI789_00495.
- Riboflavin <=> FMN. FMN + H2O <=> Riboflavin + Orthophosphate (R00548, EC 3.1.3.102, 3.1.3.2). Catalysed by 4-phytase / acid phosphatase: CI789_13695; acid phosphatase (class A): CI789_14545, CI789_15065; FMN hydrolase / 5-amino-6-(5-phospho-D-ribitylamino)uracil phosphatase: CI789_17610.
- Thiamin diphosphate <=> Thiamin monophosphate. Thiamin diphosphate + H2O <=> Thiamin monophosphate + Orthophosphate (R00615, EC 3.6.1.-). Catalysed by ribosome biogenesis GTPase / thiamine phosphate phosphatase: CI789_16215.
- Thiamin diphosphate <=> Thiamin triphosphate. Thiamin diphosphate + ADP <=> Thiamin triphosphate + AMP (R11319, EC 2.7.4.3). Catalysed by adenylate kinase: CI789_13250.
- Inositol 1-phosphate <=> myo-Inositol. Inositol 1-phosphate + H2O <=> myo-Inositol + Orthophosphate (R01185, EC 3.1.3.25). Catalysed by myo-inositol-1(or 4)-monophosphatase: CI789_01430, CI789_04560.
- myo-Inositol <=> 2,4,6/3,5-Pentahydroxycyclohexanone. myo-Inositol + NAD+ <=> 2,4,6/3,5-Pentahydroxycyclohexanone + NADH + H+ (R01183, EC 1.1.1.18). Catalysed by myo-inositol 2-dehydrogenase / D-chiro-inositol 1-dehydrogenase: CI789_08240, CI789_19555, CI789_19870.
- 2,4,6/3,5-Pentahydroxycyclohexanone <=> 3D-3,5/4-Trihydroxycyclohexane-1,2-dione. 2,4,6/3,5-Pentahydroxycyclohexanone <=> 3D-3,5/4-Trihydroxycyclohexane-1,2-dione + H2O (R02782, EC 4.2.1.44). Catalysed by inosose dehydratase: iolE (CI789_02985), iolE (CI789_19880).
- 3D-3,5/4-Trihydroxycyclohexane-1,2-dione <=> 5-Deoxy-D-glucuronate. 3D-3,5/4-Trihydroxycyclohexane-1,2-dione + H2O <=> 5-Deoxy-D-glucuronate (R08603, EC 3.7.1.22). Catalysed by 3D-(3,5/4)-trihydroxycyclohexane-1,2-dione acylhydrolase (decyclizing): iolD (CI789_19860).
- 5-Deoxy-D-glucuronate <=> 2-Deoxy-5-keto-D-gluconic acid (R08503, EC 5.3.1.30). Catalysed by 5-deoxy-glucuronate isomerase: iolB (CI789_19845).
- Menaquinone <=> Menaquinol. Menaquinone + H+ + NADH <=> Menaquinol + NAD+ (R02964, EC 1.6.5.2). Catalysed by NAD(P)H dehydrogenase (quinone): CI789_17665; NAD(P)H dehydrogenase (quinone): wrbA (CI789_03820); NAD(P)H dehydrogenase (quinone): CI789_05975.
- 2-Polyprenyl-6-methoxyphenol <=> 2-Polyprenyl-6-methoxy-1,4-benzoquinone. 2-Polyprenyl-6-methoxyphenol + Oxygen <=> 2-Polyprenyl-6-methoxy-1,4-benzoquinone + H2O (R08773, EC 1.14.13.-). Catalysed by 2-octaprenyl-6-methoxyphenol hydroxylase: CI789_00120.
- 2-Polyprenyl-6-methoxy-1,4-benzoquinone <=> 2-Polyprenyl-3-methyl-6-methoxy-1,4-benzoquinone. 2-Polyprenyl-6-methoxy-1,4-benzoquinone + S-Adenosyl-L-methionine <=> 2-Polyprenyl-3-methyl-6-methoxy-1,4-benzoquinone + S-Adenosyl-L-homocysteine (R08774). Catalysed by demethylmenaquinone methyltransferase / 2-methoxy-6-polyprenyl-1,4-benzoquinol methylase: CI789_17520.
- 2-Polyprenyl-3-methyl-6-methoxy-1,4-benzoquinone <=> 2-Polyprenyl-3-methyl-5-hydroxy-6-methoxy-1,4-benzoquinone. 2-Polyprenyl-3-methyl-6-methoxy-1,4-benzoquinone + Reduced acceptor + Oxygen <=> 2-Polyprenyl-3-methyl-5-hydroxy-6-methoxy-1,4-benzoquinone + Acceptor + H2O (R08775, EC 1.14.13.-). Catalysed by 3-demethoxyubiquinol 3-hydroxylase: ubiF.
- Links Ubiquinol and Ubiquinone. 2 Ubiquinol + Oxygen + 4 H+ <=> 2 Ubiquinone + 2 H2O + 4 H+ (R11325, EC 7.1.1.7). Catalysed by cytochrome bd ubiquinol oxidase subunit I: CI789_12305, CI789_12745; cytochrome bd ubiquinol oxidase subunit II: cydB (CI789_12300), cydB (CI789_12750).
- Links Ubiquinol and Ubiquinone. 2 Ubiquinol + Oxygen + 8 H+ <=> 2 Ubiquinone + 2 H2O + 8 H+ (R11335, EC 7.1.1.3). Catalysed by cytochrome o ubiquinol oxidase subunit II: CI789_13555; cytochrome o ubiquinol oxidase subunit I: CI789_13560.
- meso-2,6-Diaminoheptanedioate <=> UDP-N-acetylmuramoyl-L-alanyl-gamma-D-glutamyl-meso-2,6-diaminopimelate. ATP + UDP-N-acetylmuramoyl-L-alanyl-D-glutamate + meso-2,6-Diaminoheptanedioate <=> ADP + Orthophosphate + UDP-N-acetylmuramoyl-L-alanyl-gamma-D-glutamyl-meso-2,6-diaminopimelate (R02788, EC 6.3.2.13). Catalysed by UDP-N-acetylmuramoyl-L-alanyl-D-glutamate--2,6-diaminopimelate ligase: CI789_14915.
- UDP-N-acetylmuramoyl-L-alanyl-gamma-D-glutamyl-meso-2,6-diaminopimelate <=> UDP-N-acetylmuramoyl-L-alanyl-D-glutamyl-6-carboxy-L-lysyl-D-alanyl-D-alanine. ATP + UDP-N-acetylmuramoyl-L-alanyl-gamma-D-glutamyl-meso-2,6-diaminopimelate + D-Alanyl-D-alanine <=> ADP + Orthophosphate + UDP-N-acetylmuramoyl-L-alanyl-D-glutamyl-6-carboxy-L-lysyl-D-alanyl-D-alanine (R04617, EC 6.3.2.10). Catalysed by UDP-N-acetylmuramoyl-tripeptide--D-alanyl-D-alanine ligase: CI789_14910.
- UDP-N-acetylmuramoyl-L-alanyl-D-glutamyl-6-carboxy-L-lysyl-D-alanyl-D-alanine <=> Undecaprenyl-diphospho-N-acetylmuramoyl-L-alanyl-D-glutamyl-meso-2,6-diaminopimeloyl-D-alanyl-D-alanine. UDP-N-acetylmuramoyl-L-alanyl-D-glutamyl-6-carboxy-L-lysyl-D-alanyl-D-alanine + di-trans,poly-cis-Undecaprenyl phosphate <=> UMP + Undecaprenyl-diphospho-N-acetylmuramoyl-L-alanyl-D-glutamyl-meso-2,6-diaminopimeloyl-D-alanyl-D-alanine (R05630, EC 2.7.8.13). Catalysed by phospho-N-acetylmuramoyl-pentapeptide-transferase: CI789_14905.
- Undecaprenyl-diphospho-N-acetylmuramoyl-L-alanyl-D-glutamyl-meso-2,6-diaminopimeloyl-D-alanyl-D-alanine <=> Undecaprenyl-diphospho-N-acetylmuramoyl-(N-acetylglucosamine)-L-alanyl-D-glutamyl-meso-2,6-diaminopimeloyl-D-alanyl-D-alanine. Undecaprenyl-diphospho-N-acetylmuramoyl-L-alanyl-D-glutamyl-meso-2,6-diaminopimeloyl-D-alanyl-D-alanine + UDP-N-acetyl-alpha-D-glucosamine <=> Undecaprenyl-diphospho-N-acetylmuramoyl-(N-acetylglucosamine)-L-alanyl-D-glutamyl-meso-2,6-diaminopimeloyl-D-alanyl-D-alanine + UDP (R05032, EC 2.4.1.227). Catalysed by UDP-N-acetylglucosamine--N-acetylmuramyl-(pentapeptide) pyrophosphoryl-undecaprenol N-acetylglucosamine transferase: murG (CI789_14890).
- UDP-glucose <=> D-Glucose 1-phosphate. UDP-glucose + H2O <=> UMP + D-Glucose 1-phosphate (R00287, EC 3.6.1.9). Catalysed by nucleoside triphosphate diphosphatase: CI789_00535.
- Sucrose <=> D-Glucose + D-Fructose. Sucrose + H2O <=> D-Fructose + D-Glucose (R00801, EC 3.2.1.26). Catalysed by beta-fructofuranosidase: CI789_05115, CI789_09400.
- alpha,alpha-Trehalose <=> D-Glucose. alpha,alpha-Trehalose + H2O <=> 2 D-Glucose (R00010, EC 3.2.1.28). Catalysed by alpha,alpha-trehalase: treA (CI789_09735), treF (CI789_16575).
- UDP-glucose <=> alpha,alpha'-Trehalose 6-phosphate. UDP-glucose + alpha-D-Glucose 6-phosphate <=> UDP + alpha,alpha'-Trehalose 6-phosphate (R02737, EC 2.4.1.15). Catalysed by trehalose 6-phosphate synthase: CI789_06370.
- alpha,alpha'-Trehalose 6-phosphate <=> D-Glucose. H2O + alpha,alpha'-Trehalose 6-phosphate <=> D-Glucose + D-Glucose 6-phosphate (R00837, EC 3.2.1.93). Catalysed by trehalose-6-phosphate hydrolase: treC (CI789_21280).
- alpha,alpha'-Trehalose 6-phosphate <=> alpha,alpha-Trehalose. alpha,alpha'-Trehalose 6-phosphate + H2O <=> alpha,alpha-Trehalose + Orthophosphate (R02778, EC 3.1.3.12). Catalysed by trehalose 6-phosphate phosphatase: CI789_06365.
- UDP-glucose <=> Cellulose. UDP-glucose + Cellulose <=> UDP + Cellulose (R02889, EC 2.4.1.12). Catalysed by cellulose synthase (UDP-forming): bcsA (CI789_19260), bcsA (CI789_19310).
- Cellobiose <=> D-Glucose. Cellobiose + H2O <=> 2 D-Glucose (R00306, EC 3.2.1.21). Catalysed by beta-glucosidase: CI789_11700.
- Cellodextrin <=> Cellobiose. Cellodextrin + (n-2) H2O <=> (n-2) D-Glucose + Cellobiose (R02887, EC 3.2.1.21). Catalysed by beta-glucosidase: CI789_11700.
- beta-D-Glucoside <=> D-Glucose. beta-D-Glucoside + H2O <=> D-Glucose + ROH (R03527, EC 3.2.1.21). Catalysed by beta-glucosidase: CI789_11700.
- D-Glucuronolactone <=> D-Glucarate. D-Glucuronolactone + NAD+ + 2 H2O <=> D-Glucarate + NADH + H+ (R02957, EC 1.2.1.3). Catalysed by aldehyde dehydrogenase (NAD+): CI789_04815, CI789_18740.
- L-Gulonate <=> D-Fructuronate. L-Gulonate + NAD+ <=> D-Fructuronate + NADH + H+ (R10848, EC 1.1.1.380). Catalysed by L-gulonate 5-dehydrogenase: CI789_03895.
- 3-Dehydro-L-gulonate <=> (4R,5S)-4,5,6-Trihydroxy-2,3-dioxohexanoate. 3-Dehydro-L-gulonate + NAD+ <=> (4R,5S)-4,5,6-Trihydroxy-2,3-dioxohexanoate + NADH + H+ (R02637, EC 1.1.1.130). Catalysed by 3-dehydro-L-gulonate 2-dehydrogenase: CI789_16640.
- 2-Dehydro-3-deoxy-L-arabinonate <=> 2,5-Dioxopentanoate. 2-Dehydro-3-deoxy-L-arabinonate <=> 2,5-Dioxopentanoate + H2O (R02278, EC 4.2.1.43). Catalysed by 2-keto-3-deoxy-L-arabinonate dehydratase: CI789_02275.
- 3-Dehydro-L-gulonate <=> (4R,5S)-4,5,6-Trihydroxy-2,3-dioxohexanoate. 3-Dehydro-L-gulonate + NADP+ <=> (4R,5S)-4,5,6-Trihydroxy-2,3-dioxohexanoate + NADPH + H+ (R02639, EC 1.1.1.130). Catalysed by 3-dehydro-L-gulonate 2-dehydrogenase: CI789_16640.
- 3-Dehydro-L-gulonate <=> 3-Dehydro-L-gulonate 6-phosphate. 3-Dehydro-L-gulonate + ATP <=> 3-Dehydro-L-gulonate 6-phosphate + ADP (R07127, EC 2.7.1.53). Catalysed by L-xylulokinase: CI789_16655, CI789_21470.
- L-Xylulose <=> L-Xylulose 5-phosphate. ATP + L-Xylulose <=> ADP + L-Xylulose 5-phosphate (R01901, EC 2.7.1.53). Catalysed by L-xylulokinase: CI789_16655, CI789_21470.
- L-Xylulose <=> L-Xylulose 1-phosphate. ATP + L-Xylulose <=> ADP + L-Xylulose 1-phosphate (R01902, EC 2.7.1.5). Catalysed by rhamnulokinase: CI789_07660.
- L-Xylulose 1-phosphate <=> Glycolaldehyde. L-Xylulose 1-phosphate <=> Glycerone phosphate + Glycolaldehyde (R01785, EC 4.1.2.19). Catalysed by rhamnulose-1-phosphate aldolase: rhaD (CI789_07670).
- L-Arabinose <=> L-Ribulose (R01761, EC 5.3.1.4). Catalysed by L-arabinose isomerase: CI789_08700.
- O-Succinyl-L-homoserine <=> 2-Oxobutanoate. O-Succinyl-L-homoserine + H2O <=> 2-Oxobutanoate + Succinate + Ammonia (R00999, EC 2.5.1.48). Catalysed by cystathionine gamma-synthase: CI789_17955.
- O-Succinyl-L-homoserine <=> L-Homocysteine. O-Succinyl-L-homoserine + Hydrogen sulfide <=> L-Homocysteine + Succinate (R01288, EC 2.5.1.48). Catalysed by cystathionine gamma-synthase: CI789_17955.
- Indolepyruvate <=> Indole-3-acetaldehyde. Indolepyruvate <=> Indole-3-acetaldehyde + CO2 (R01974, EC 4.1.1.74). Catalysed by indolepyruvate decarboxylase: CI789_02120.
- Indole-3-acetaldehyde <=> Indole-3-acetate. Indole-3-acetaldehyde + NAD+ + H2O <=> Indole-3-acetate + NADH + H+ (R02678, EC 1.2.1.3). Catalysed by aldehyde dehydrogenase (NAD+): CI789_04815, CI789_18740.
- 3-Oxoadipyl-CoA <=> 3-Oxoadipate. Succinyl-CoA + 3-Oxoadipate <=> Succinate + 3-Oxoadipyl-CoA (R02990, EC 2.8.3.6). Catalysed by 3-oxoadipate CoA-transferase, alpha subunit: CI789_06190.
- 3,4-Dihydroxyphenylacetaldehyde <=> 3,4-Dihydroxyphenylacetate. 3,4-Dihydroxyphenylacetaldehyde + NAD+ + H2O <=> 3,4-Dihydroxyphenylacetate + NADH + H+ (R03300, EC 1.2.1.39). Catalysed by phenylacetaldehyde dehydrogenase: CI789_23910.
- 3-Hydroxyanthranilate <=> Cinnavalininate. 2 3-Hydroxyanthranilate + 4 Oxygen <=> Cinnavalininate + 2 Superoxide + 2 Hydrogen peroxide + 2 H+ (R02670, EC 1.11.1.21, 1.11.1.6). Catalysed by catalase: CI789_09200; catalase-peroxidase: katG.
- Nicotinate D-ribonucleotide <=> Nicotinate. Nicotinate D-ribonucleotide + Diphosphate + ADP + Orthophosphate <=> Nicotinate + 5-Phospho-alpha-D-ribose 1-diphosphate + ATP + H2O + H+ (R01724, EC 6.3.4.21). Catalysed by nicotinate phosphoribosyltransferase: pncB (CI789_11020).
- Nicotinate <=> Nicotinamide. Nicotinamide + H2O <=> Nicotinate + Ammonia (R01268, EC 3.5.1.19). Catalysed by nicotinamidase/pyrazinamidase: CI789_07075.
- Nicotinate D-ribonucleotide <=> Deamino-NAD+. Deamino-NAD+ + H2O <=> AMP + Nicotinate D-ribonucleotide (R03004, EC 3.6.1.22, 3.6.1.9). Catalysed by NAD+ diphosphatase: nudC (CI789_17290); nucleoside triphosphate diphosphatase: CI789_00535.
- Nicotinate D-ribonucleotide <=> Nicotinate D-ribonucleoside. Nicotinate D-ribonucleotide + H2O <=> Nicotinate D-ribonucleoside + Orthophosphate (R03346, EC 3.1.3.5). Catalysed by 5'-nucleotidase: CI789_12505; 5'/3'-nucleotidase: CI789_00710; 5'-nucleotidase / UDP-sugar diphosphatase: ushA.

The pathway described above: Metabolic pathways - Erwinia persicina
KEGG pathway epe01100
